Cardiolipin Biosynthesis CL(14:0/15:0/18:1(9Z)/20:0) (SMP0096472, PW097495)

Organism: Drosophila melanogaster
Category: Metabolite Pathway / Metabolic

Description
Cardiolipin (CL) is an important component of the inner mitochondrial membrane where it constitutes about 20% of the total lipid composition. It is essential for the optimal function of numerous enzymes that are involved in mitochondrial energy metabolism (Wikipedia). Cardiolipin biosynthesis occurs mainly in the mitochondria, but there also exists an alternative synthesis route for CDP-diacylglycerol that takes place in the endoplasmic reticulum. This second route may supplement this pathway. All membrane-localized enzymes are coloured dark green in the image. First, dihydroxyacetone phosphate (or glycerone phosphate) from glycolysis is used by the cytosolic enzyme glycerol-3-phosphate dehydrogenase [NAD(+)] to synthesize sn-glycerol 3-phosphate. Second, the mitochondrial outer membrane enzyme glycerol-3-phosphate acyltransferase esterifies an acyl-group to the sn-1 position of sn-glycerol 3-phosphate to form 1-acyl-sn-glycerol 3-phosphate (lysophosphatidic acid or LPA). Third, the enzyme 1-acyl-sn-glycerol-3-phosphate acyltransferase converts LPA into phosphatidic acid (PA or 1,2-diacyl-sn-glycerol 3-phosphate) by esterifying an acyl-group to the sn-2 position of the glycerol backbone. PA is then transferred to the inner mitochondrial membrane to continue cardiolipin synthesis. Fourth, magnesium-dependent phosphatidate cytidylyltransferase catalyzes the conversion of PA into CDP-diacylglycerol. Fifth, CDP-diacylglycerol--glycerol-3-phosphate 3-phosphatidyltransferase synthesizes phosphatidylglycerophosphate (PGP). Sixth, phosphatidylglycerophosphatase and protein-tyrosine phosphatase dephosphorylates PGP to form phosphatidylglycerol (PG). Last, cardiolipin synthase catalyzes the synthesis of cardiolipin by transferring a phosphatidyl group from a second CDP-diacylglycerol to PG. It requires a divalent metal cation cofactor.

Steps
1. NADH + Dihydroxyacetone phosphate + Hydrogen Ion => NAD + Glycerol 3-phosphate; enzyme: Glycerol-3-phosphate dehydrogenase [NAD(+)], cytoplasmic (Gpdh)
2. Tetradecanoyl-CoA + Glycerol 3-phosphate => Coenzyme A + LPA(14:0/0:0); enzyme: BcDNA.GH07066 (mino)
3. Pentadecanoyl-CoA + LPA(14:0/0:0) => Coenzyme A + PA(14:0/15:0); enzyme: 1-acyl-sn-glycerol-3-phosphate acyltransferase (Agpat1)
4. Transport: PA(14:0/15:0) [Mitochondrial Outer Membrane] => PA(14:0/15:0) [Mitochondrial Inner Membrane]
5. Cytidine triphosphate + PA(14:0/15:0) => CDP-DG(14:0/15:0) + Pyrophosphate; enzyme: Phosphatidate cytidylyltransferase (CdsA-RA); EC 2.7.7.41
6. CDP-DG(14:0/15:0) + Glycerol 3-phosphate => Cytidine monophosphate + PGP(14:0/15:0); enzyme: CDP-diacylglycerol--glycerol-3-phosphate 3-phosphatidyltransferase (PL D); EC 2.7.8.5
7. Water + PGP(14:0/15:0) => PG(14:0/15:0) + Phosphate; enzyme: Phosphatidylglycerophosphatase and protein-tyrosine phosphatase 1 (PTPMT1)
8. PG(14:0/15:0) + CDP-DG(18:1(9Z)/20:0) => Cytidine monophosphate + CL(14:0/15:0/18:1(9Z)/20:0); enzyme: Probable cardiolipin synthase (CMP-forming) (CLS)

Linked pathways
Glycolysis via Dihydroxyacetone phosphate

Proteins
Phosphatidate cytidylyltransferase (CdsA-RA, B6IDT4); BcDNA.GH07066 (mino, Q9Y137); 1-acyl-sn-glycerol-3-phosphate acyltransferase (Agpat1, Q9VYJ4); Glycerol-3-phosphate dehydrogenase [NAD(+)], cytoplasmic (Gpdh, Q9VML0); CDP-diacylglycerol--glycerol-3-phosphate 3-phosphatidyltransferase (PL D, Q9VE36); Phosphatidylglycerophosphatase and protein-tyrosine phosphatase 1 (PTPMT1, Q9VCI6); Probable cardiolipin synthase (CMP-forming) (CLS, Q9VBN4)

Metabolites
CDP-DG(14:0/15:0); CDP-DG(18:1(9Z)/20:0); CL(14:0/15:0/18:1(9Z)/20:0); Coenzyme A; Cytidine monophosphate; Cytidine triphosphate; Dihydroxyacetone phosphate; Glycerol 3-phosphate; Hydrogen Ion; LPA(14:0/0:0); NAD; NADH; PA(14:0/15:0); PG(14:0/15:0); PGP(14:0/15:0); Pentadecanoyl-CoA; Phosphate; Pyrophosphate; Tetradecanoyl-CoA; Water

References
PMID 21676256, PMID 22409430, PMID 21985965, PMID 10731132, PMID 12537568, PMID 12537572